One subsystem of Andres (Talon-Jost/SynCom), a genome-scale metabolic model of an organism or community that the file does not name: 6 reactions and 11 genes.

1. 3-(4-Methylpent-3-en-1-yl)-pent-2-enedioyl-CoA hydro-lyase, EC 4.2.1.57
   3-Hydroxy-3-(4-methylpent-3-en-1-yl)glutaryl-CoA ⇌ H2O + Isohexenyl-glutaconyl-CoA  (cytosol)
   Genes: gnl_DSMZ_unitig_0_quiver_consensus_4841302_4842084

2. geranoyl-CoA:carbon-dioxide ligase (ADP-forming), EC 6.4.1.5
   ATP + H2CO3 + Geranoyl-CoA ⇌ Phosphate + H+ + ADP + Isohexenyl-glutaconyl-CoA  (cytosol)
   Genes: (gnl_DSMZ_unitig_0_quiver_consensus_4566761_4568365 or gnl_DSMZ_unitig_0_quiver_consensus_4838445_4840058) and (gnl_DSMZ_unitig_0_quiver_consensus_4569213_4571141 or gnl_DSMZ_unitig_0_quiver_consensus_4842128_4844068)

3. 3-hydroxy-3-(4-methylpent-3-en-1-yl)glutaryl-CoA acetate-lyase (7-methyl-3-oxooct-6-enoyl-CoA-forming), EC 4.1.3.4
   3-Hydroxy-3-(4-methylpent-3-en-1-yl)glutaryl-CoA ⇌ Acetate + 7-Methyl-3-oxo-6-octenoyl-CoA  (cytosol)
   Genes: gnl_DSMZ_unitig_0_quiver_consensus_4562026_4562922

4. Acetate:CoA ligase (AMP-forming), EC 6.2.1.1
   ATP + CoA + Acetate → PPi + H+ + AMP + Acetyl-CoA  (cytosol)
   Genes: gnl_DSMZ_unitig_0_quiver_consensus_3045587_3047449 or gnl_DSMZ_unitig_0_quiver_consensus_3622941_3621409 or gnl_DSMZ_unitig_0_quiver_consensus_4134854_4136794 or gnl_DSMZ_unitig_0_quiver_consensus_5189899_5187956 or gnl_DSMZ_unitig_0_quiver_consensus_6034804_6036738

5. ATP:acetate adenylyltransferase, EC 6.2.1.1
   ATP + Acetate → PPi + Acetyl adenylate  (cytosol)
   Genes: gnl_DSMZ_unitig_0_quiver_consensus_3045587_3047449 or gnl_DSMZ_unitig_0_quiver_consensus_3622941_3621409 or gnl_DSMZ_unitig_0_quiver_consensus_4134854_4136794 or gnl_DSMZ_unitig_0_quiver_consensus_5189899_5187956 or gnl_DSMZ_unitig_0_quiver_consensus_6034804_6036738

6. acetyl adenylate:CoA acetyltransferase, EC 6.2.1.1
   CoA + Acetyl adenylate → H+ + AMP + Acetyl-CoA  (cytosol)
   Genes: gnl_DSMZ_unitig_0_quiver_consensus_3045587_3047449 or gnl_DSMZ_unitig_0_quiver_consensus_3622941_3621409 or gnl_DSMZ_unitig_0_quiver_consensus_4134854_4136794 or gnl_DSMZ_unitig_0_quiver_consensus_5189899_5187956 or gnl_DSMZ_unitig_0_quiver_consensus_6034804_6036738

Genes: gnl_DSMZ_unitig_0_quiver_consensus_3045587_3047449, gnl_DSMZ_unitig_0_quiver_consensus_3622941_3621409, gnl_DSMZ_unitig_0_quiver_consensus_4134854_4136794, gnl_DSMZ_unitig_0_quiver_consensus_5189899_5187956, gnl_DSMZ_unitig_0_quiver_consensus_6034804_6036738, gnl_DSMZ_unitig_0_quiver_consensus_4841302_4842084, gnl_DSMZ_unitig_0_quiver_consensus_4562026_4562922, gnl_DSMZ_unitig_0_quiver_consensus_4566761_4568365, gnl_DSMZ_unitig_0_quiver_consensus_4838445_4840058, gnl_DSMZ_unitig_0_quiver_consensus_4569213_4571141, gnl_DSMZ_unitig_0_quiver_consensus_4842128_4844068

Subsystem: cis-genanyl-CoA degradation